Pathway: Propanoate metabolism - Salmonella enterica subsp. enterica serovar Typhimurium 138736
KEGG pathway seni00640
Organism: Salmonella enterica subsp. enterica serovar Typhimurium 138736 (Prokaryotes > Bacteria > Enterobacteria > Salmonella)
Genes are placed on KEGG's reference pathway by orthology. The organism may not use every step.
Class: Metabolism > Carbohydrate metabolism

Reactions
* Propenoyl-CoA <=> 3-Hydroxypropionyl-CoA. 3-Hydroxypropionyl-CoA <=> Propenoyl-CoA + H2O (R03045, EC 4.2.1.17). Catalysed by 3-hydroxyacyl-CoA dehydrogenase / enoyl-CoA hydratase / 3-hydroxybutyryl-CoA epimerase: fadJ (CY43_12775); 3-hydroxyacyl-CoA dehydrogenase / enoyl-CoA hydratase / 3-hydroxybutyryl-CoA epimerase / enoyl-CoA isomerase: fadB (CY43_20835).
* 3-Oxopropanoate => Acetyl-CoA. 3-Oxopropanoate + CoA + NAD+ <=> Acetyl-CoA + CO2 + NADH + H+ (R00705, EC 1.2.1.18, 1.2.1.27). Catalysed by malonate-semialdehyde dehydrogenase (acetylating) / methylmalonate-semialdehyde dehydrogenase: CY43_23045.
* 3-Oxopropanoate => Acetyl-CoA. 3-Oxopropanoate + CoA + NADP+ <=> Acetyl-CoA + CO2 + NADPH + H+ (R00706, EC 1.2.1.18). Catalysed by malonate-semialdehyde dehydrogenase (acetylating) / methylmalonate-semialdehyde dehydrogenase: CY43_23045.
* Oxaloacetate + Propanoyl-CoA <=> 2-Methylcitrate. 2-Methylcitrate + CoA <=> Propanoyl-CoA + Oxaloacetate + H2O (R00931, EC 2.3.3.5). Catalysed by 2-methylcitrate synthase: CY43_02165.
* 2-Methylcitrate => (Z)-But-2-ene-1,2,3-tricarboxylate. 2-Methylcitrate <=> (Z)-But-2-ene-1,2,3-tricarboxylate + H2O (R04424, EC 4.2.1.79). Catalysed by 2-methylcitrate dehydratase: prpD (CY43_02170).
* (Z)-But-2-ene-1,2,3-tricarboxylate <=> (2S,3R)-3-Hydroxybutane-1,2,3-tricarboxylate. (2S,3R)-3-Hydroxybutane-1,2,3-tricarboxylate <=> (Z)-But-2-ene-1,2,3-tricarboxylate + H2O (R04425, EC 4.2.1.99). Catalysed by aconitate hydratase 2 / 2-methylisocitrate dehydratase: CY43_00795; aconitate hydratase A / 2-methylisocitrate dehydratase: CY43_08745.
* (2S,3R)-3-Hydroxybutane-1,2,3-tricarboxylate <=> Succinate. (2S,3R)-3-Hydroxybutane-1,2,3-tricarboxylate <=> Pyruvate + Succinate (R00409, EC 4.1.3.30). Catalysed by isocitrate/methylisocitrate lyase: CY43_21845; methylisocitrate lyase: prpB (CY43_02160).
* Propanoyl-CoA <=> Propionyladenylate. Propionyladenylate + CoA <=> AMP + Propanoyl-CoA (R00926, EC 6.2.1.1, 6.2.1.17). Catalysed by acetyl-CoA synthetase: CY43_22315; propionyl-CoA synthetase: prpE (CY43_02175).
* Propionyladenylate <=> Propanoate. ATP + Propanoate <=> Diphosphate + Propionyladenylate (R01354, EC 6.2.1.1, 6.2.1.17). Catalysed by acetyl-CoA synthetase: CY43_22315; propionyl-CoA synthetase: prpE.
* Propanoyl phosphate <=> Propanoyl-CoA. Propanoyl-CoA + Orthophosphate <=> Propanoyl phosphate + CoA (R00921, EC 2.3.1.222, 2.3.1.8). Catalysed by phosphate acetyltransferase: CY43_12515; phosphate propanoyltransferase: CY43_11050.
* 2-Oxobutanoate <=> Propanoyl-CoA. 2-Oxobutanoate + CoA <=> Propanoyl-CoA + Formate (R06987, EC 2.3.1.54). Catalysed by formate C-acetyltransferase: CY43_04975, CY43_16890.
* Enzyme N6-(dihydrolipoyl)lysine => Enzyme N6-(lipoyl)lysine. Enzyme N6-(dihydrolipoyl)lysine + NAD+ <=> Enzyme N6-(lipoyl)lysine + NADH + H+ (R07618, EC 1.8.1.4). Catalysed by dihydrolipoyl dehydrogenase: CY43_00770.
* Propanoate <=> Propanoyl phosphate. ATP + Propanoate <=> ADP + Propanoyl phosphate (R01353, EC 2.7.2.1, 2.7.2.15). Catalysed by acetate kinase: CY43_12510; propionate kinase: CY43_16895; propionate kinase: CY43_11100.
* Propenoyl-CoA => Propanoyl-CoA. Propanoyl-CoA + NADP+ <=> Propenoyl-CoA + NADPH + H+ (R00919, EC 1.3.1.-). Catalysed by acrylyl-CoA reductase (NADPH): CY43_17580.
* beta-Alanine <=> 3-Oxopropanoate. beta-Alanine + 2-Oxoglutarate <=> 3-Oxopropanoate + L-Glutamate (R00908, EC 2.6.1.19). Catalysed by 4-aminobutyrate aminotransferase / (S)-3-amino-2-methylpropionate transaminase / 5-aminovalerate transaminase: CY43_14595.
* Acetyl-CoA => Malonyl-CoA. ATP + Acetyl-CoA + HCO3- <=> ADP + Orthophosphate + Malonyl-CoA (R00742, EC 6.4.1.2). Catalysed by acetyl-CoA carboxylase, biotin carboxylase subunit: CY43_17600; acetyl-CoA carboxylase carboxyl transferase subunit alpha: CY43_01165; acetyl-CoA carboxylase carboxyl transferase subunit beta: CY43_12665; acetyl-CoA carboxylase biotin carboxyl carrier protein: CY43_17595.
* (S)-Methylmalonate semialdehyde => Propanoyl-CoA. (S)-Methylmalonate semialdehyde + CoA + NAD+ <=> Propanoyl-CoA + CO2 + NADH + H+ (R00935, EC 1.2.1.27). Catalysed by malonate-semialdehyde dehydrogenase (acetylating) / methylmalonate-semialdehyde dehydrogenase: CY43_23045.
* Succinate <=> Succinyl-CoA. ATP + Succinate + CoA <=> ADP + Orthophosphate + Succinyl-CoA (R00405, EC 6.2.1.5). Catalysed by succinyl-CoA synthetase alpha subunit: CY43_03980; succinyl-CoA synthetase beta subunit: sucC (CY43_03975).
* Glycerone phosphate => Methylglyoxal. Glycerone phosphate <=> Methylglyoxal + Orthophosphate (R01016, EC 4.2.3.3). Catalysed by methylglyoxal synthase: mgsA (CY43_05505).
* Methylglyoxal => Hydroxyacetone. Methylglyoxal + NADPH + H+ <=> Hydroxyacetone + NADP+ (R02528, EC 1.1.1.-). Catalysed by NADP-dependent alcohol dehydrogenase: CY43_16490.
* Hydroxyacetone => Propane-1,2-diol. Propane-1,2-diol + NAD+ <=> Hydroxyacetone + NADH + H+ (R10717, EC 1.1.1.6). Catalysed by glycerol dehydrogenase: gldA (CY43_18335), gldA (CY43_21480).
* Propane-1,2-diol <=> (S)-Lactaldehyde. Propane-1,2-diol + NAD+ <=> (S)-Lactaldehyde + NADH + H+ (R02257, EC 1.1.1.77). Catalysed by lactaldehyde reductase: CY43_15510.
* (S)-Lactaldehyde <=> Methylglyoxal. (S)-Lactaldehyde + NAD+ <=> Methylglyoxal + NADH + H+ (R10715, EC 1.1.1.6). Catalysed by glycerol dehydrogenase: gldA.
* Propane-1,2-diol => Propanal. Propane-1,2-diol <=> Propanal + H2O (R02376, EC 4.2.1.28). Catalysed by propanediol dehydratase large subunit: pduC (CY43_11015); propanediol dehydratase medium subunit: pduD (CY43_11020); propanediol dehydratase small subunit: pduE (CY43_11025).
* Propanal => Propane-1-ol. Propane-1-ol + NAD+ <=> Propanal + NADH + H+ (R02377, EC 1.1.1.202). Catalysed by 1-propanol dehydrogenase: CY43_11075.
* Propanal => Propanoyl-CoA. Propanal + NAD+ + CoA <=> Propanoyl-CoA + NADH + H+ (R09097, EC 1.2.1.87). Catalysed by propionaldehyde dehydrogenase: CY43_11070.

Modules complete in this genome
* Methylcitrate cycle (M00982)
